# Biosynthesis of various plant secondary metabolites - Acinetobacter sp. Ac-14
KEGG pathway acic00999
Organism: Acinetobacter sp. Ac-14 (Prokaryotes > Bacteria > other Gammaproteobacteria > Acinetobacter)
Genes are placed on KEGG's reference pathway by orthology. The organism may not use every step.
Only part of this genome's gene assignments is listed here.
Class: Metabolism > Biosynthesis of other secondary metabolites

[Reactions]
3-Dehydroshikimate => 3,5-Dehydroshikimate. 3-Dehydroshikimate + NADP+ <=> 3,5-Dehydroshikimate + NADPH + H+ (R12885, EC 1.1.1.25). Catalysed by shikimate dehydrogenase: aroE (IOD65_02925).
